Reactions with no subsystem in an organism or community that the file does not name (part 67 of 106)
Subsystem of modelKMX_Hemoglobin (edkerk/pcSecYeastSpecies), a genome-scale metabolic model of an organism or community that the file does not name. It holds 17128 reactions and 738 genes.

14846. r_KLMA_10559_peptide_translation
   1281 ATP + 2562 H2O + 1281 GTP + 39 Val-tRNA(Val) + 42 Ile-tRNA(Ile) + 56 Leu-tRNA(Leu) + 14 Trp-tRNA(Trp) + 14 Met-tRNA(Met) + 3 Cys-tRNA(Cys) + 19 His-tRNA(His) + 22 Tyr-tRNA(Tyr) + 26 Ala-tRNA(Ala) + 33 Asn-tRNA(Asn) + 19 Gln-tRNA(Gln) + 30 Gly-tRNA(Gly) + 37 Lys-tRNA(Lys) + 32 Phe-tRNA(Phe) + 43 Pro-tRNA(Pro) + 57 Ser-tRNA(Ser) + 46 Thr-tRNA(Thr) + 57 Asp-tRNA(Asp) + 22 s_0428 + 29 s_0748 -> 2562 H+ + 1281 ADP + 2562 phosphate + 1281 GDP + 39 tRNA(Val), cytoplasmic + 42 tRNA(Ile), cytoplasmic + 56 tRNA(Leu), cytoplasmic + 14 tRNA(Trp), cytoplasmic + 14 tRNA(Met), cytoplasmic + 3 tRNA(Cys), cytoplasmic + 19 tRNA(His), cytoplasmic + 22 tRNA(Tyr), cytoplasmic + 26 tRNA(Ala), cytoplasmic + 33 tRNA(Asn), cytoplasmic + 19 tRNA(Gln), cytoplasmic + 30 tRNA(Gly), cytoplasmic + 37 tRNA(Lys), cytoplasmic + 32 tRNA(Phe), cytoplasmic + 43 tRNA(Pro), cytoplasmic + 57 tRNA(Ser), cytoplasmic + 46 tRNA(Thr), cytoplasmic + 57 tRNA(Asp), cytoplasmic + KLMA 10559 peptide + 22 s_1583 + 29 s_1591  (cytoplasm)

14847. r_KLMA_10564_peptide_translation
   889 ATP + 1778 H2O + 889 GTP + 31 Val-tRNA(Val) + 20 Ile-tRNA(Ile) + 51 Leu-tRNA(Leu) + 8 Trp-tRNA(Trp) + 11 Met-tRNA(Met) + 10 Cys-tRNA(Cys) + 9 His-tRNA(His) + 12 Tyr-tRNA(Tyr) + 8 Ala-tRNA(Ala) + 22 Asn-tRNA(Asn) + 21 Gln-tRNA(Gln) + 27 Gly-tRNA(Gly) + 32 Lys-tRNA(Lys) + 20 Phe-tRNA(Phe) + 22 Pro-tRNA(Pro) + 24 Ser-tRNA(Ser) + 33 Thr-tRNA(Thr) + 26 Asp-tRNA(Asp) + 24 s_0428 + 33 s_0748 -> 1778 H+ + 889 ADP + 1778 phosphate + 889 GDP + 31 tRNA(Val), cytoplasmic + 20 tRNA(Ile), cytoplasmic + 51 tRNA(Leu), cytoplasmic + 8 tRNA(Trp), cytoplasmic + 11 tRNA(Met), cytoplasmic + 10 tRNA(Cys), cytoplasmic + 9 tRNA(His), cytoplasmic + 12 tRNA(Tyr), cytoplasmic + 8 tRNA(Ala), cytoplasmic + 22 tRNA(Asn), cytoplasmic + 21 tRNA(Gln), cytoplasmic + 27 tRNA(Gly), cytoplasmic + 32 tRNA(Lys), cytoplasmic + 20 tRNA(Phe), cytoplasmic + 22 tRNA(Pro), cytoplasmic + 24 tRNA(Ser), cytoplasmic + 33 tRNA(Thr), cytoplasmic + 26 tRNA(Asp), cytoplasmic + KLMA 10564 peptide + 24 s_1583 + 33 s_1591  (cytoplasm)

14848. r_KLMA_10581_peptide_translation
   617 ATP + 1234 H2O + 617 GTP + 17 Val-tRNA(Val) + 21 Ile-tRNA(Ile) + 27 Leu-tRNA(Leu) + 3 Trp-tRNA(Trp) + 9 Met-tRNA(Met) + 4 Cys-tRNA(Cys) + 9 His-tRNA(His) + 11 Tyr-tRNA(Tyr) + 15 Ala-tRNA(Ala) + 23 Asn-tRNA(Asn) + 12 Gln-tRNA(Gln) + 22 Gly-tRNA(Gly) + 23 Lys-tRNA(Lys) + 17 Phe-tRNA(Phe) + 9 Pro-tRNA(Pro) + 21 Ser-tRNA(Ser) + 20 Thr-tRNA(Thr) + 15 Asp-tRNA(Asp) + 10 s_0428 + 20 s_0748 -> 1234 H+ + 617 ADP + 1234 phosphate + 617 GDP + 17 tRNA(Val), cytoplasmic + 21 tRNA(Ile), cytoplasmic + 27 tRNA(Leu), cytoplasmic + 3 tRNA(Trp), cytoplasmic + 9 tRNA(Met), cytoplasmic + 4 tRNA(Cys), cytoplasmic + 9 tRNA(His), cytoplasmic + 11 tRNA(Tyr), cytoplasmic + 15 tRNA(Ala), cytoplasmic + 23 tRNA(Asn), cytoplasmic + 12 tRNA(Gln), cytoplasmic + 22 tRNA(Gly), cytoplasmic + 23 tRNA(Lys), cytoplasmic + 17 tRNA(Phe), cytoplasmic + 9 tRNA(Pro), cytoplasmic + 21 tRNA(Ser), cytoplasmic + 20 tRNA(Thr), cytoplasmic + 15 tRNA(Asp), cytoplasmic + KLMA 10581 peptide + 10 s_1583 + 20 s_1591  (cytoplasm)

14849. r_KLMA_10587_peptide_translation
   453 ATP + 906 H2O + 453 GTP + 16 Val-tRNA(Val) + 20 Ile-tRNA(Ile) + 21 Leu-tRNA(Leu) + 4 Met-tRNA(Met) + Cys-tRNA(Cys) + His-tRNA(His) + 8 Tyr-tRNA(Tyr) + 20 Ala-tRNA(Ala) + 11 Asn-tRNA(Asn) + 6 Gln-tRNA(Gln) + 18 Gly-tRNA(Gly) + 16 Lys-tRNA(Lys) + 12 Phe-tRNA(Phe) + 6 Pro-tRNA(Pro) + 14 Ser-tRNA(Ser) + 10 Thr-tRNA(Thr) + 11 Asp-tRNA(Asp) + 12 s_0428 + 19 s_0748 -> 906 H+ + 453 ADP + 906 phosphate + 453 GDP + 16 tRNA(Val), cytoplasmic + 20 tRNA(Ile), cytoplasmic + 21 tRNA(Leu), cytoplasmic + 4 tRNA(Met), cytoplasmic + tRNA(Cys), cytoplasmic + tRNA(His), cytoplasmic + 8 tRNA(Tyr), cytoplasmic + 20 tRNA(Ala), cytoplasmic + 11 tRNA(Asn), cytoplasmic + 6 tRNA(Gln), cytoplasmic + 18 tRNA(Gly), cytoplasmic + 16 tRNA(Lys), cytoplasmic + 12 tRNA(Phe), cytoplasmic + 6 tRNA(Pro), cytoplasmic + 14 tRNA(Ser), cytoplasmic + 10 tRNA(Thr), cytoplasmic + 11 tRNA(Asp), cytoplasmic + KLMA 10587 peptide + 12 s_1583 + 19 s_1591  (cytoplasm)

14850. r_KLMA_10592_peptide_translation
   811 ATP + 1622 H2O + 811 GTP + 29 Val-tRNA(Val) + 19 Ile-tRNA(Ile) + 32 Leu-tRNA(Leu) + 3 Trp-tRNA(Trp) + 5 Met-tRNA(Met) + Cys-tRNA(Cys) + 8 His-tRNA(His) + 19 Tyr-tRNA(Tyr) + 41 Ala-tRNA(Ala) + 17 Asn-tRNA(Asn) + 13 Gln-tRNA(Gln) + 36 Gly-tRNA(Gly) + 23 Lys-tRNA(Lys) + 19 Phe-tRNA(Phe) + 21 Pro-tRNA(Pro) + 26 Ser-tRNA(Ser) + 18 Thr-tRNA(Thr) + 21 Asp-tRNA(Asp) + 22 s_0428 + 32 s_0748 -> 1622 H+ + 811 ADP + 1622 phosphate + 811 GDP + 29 tRNA(Val), cytoplasmic + 19 tRNA(Ile), cytoplasmic + 32 tRNA(Leu), cytoplasmic + 3 tRNA(Trp), cytoplasmic + 5 tRNA(Met), cytoplasmic + tRNA(Cys), cytoplasmic + 8 tRNA(His), cytoplasmic + 19 tRNA(Tyr), cytoplasmic + 41 tRNA(Ala), cytoplasmic + 17 tRNA(Asn), cytoplasmic + 13 tRNA(Gln), cytoplasmic + 36 tRNA(Gly), cytoplasmic + 23 tRNA(Lys), cytoplasmic + 19 tRNA(Phe), cytoplasmic + 21 tRNA(Pro), cytoplasmic + 26 tRNA(Ser), cytoplasmic + 18 tRNA(Thr), cytoplasmic + 21 tRNA(Asp), cytoplasmic + KLMA 10592 peptide + 22 s_1583 + 32 s_1591  (cytoplasm)

14851. r_KLMA_10598_peptide_translation
   467 ATP + 934 H2O + 467 GTP + 11 Val-tRNA(Val) + 28 Ile-tRNA(Ile) + 33 Leu-tRNA(Leu) + 9 Trp-tRNA(Trp) + 8 Met-tRNA(Met) + 2 Cys-tRNA(Cys) + 4 His-tRNA(His) + 12 Tyr-tRNA(Tyr) + 13 Ala-tRNA(Ala) + 8 Asn-tRNA(Asn) + 8 Gln-tRNA(Gln) + 15 Gly-tRNA(Gly) + 9 Lys-tRNA(Lys) + 18 Phe-tRNA(Phe) + 9 Pro-tRNA(Pro) + 8 Ser-tRNA(Ser) + 11 Thr-tRNA(Thr) + 9 Asp-tRNA(Asp) + 11 s_0428 + 7 s_0748 -> 934 H+ + 467 ADP + 934 phosphate + 467 GDP + 11 tRNA(Val), cytoplasmic + 28 tRNA(Ile), cytoplasmic + 33 tRNA(Leu), cytoplasmic + 9 tRNA(Trp), cytoplasmic + 8 tRNA(Met), cytoplasmic + 2 tRNA(Cys), cytoplasmic + 4 tRNA(His), cytoplasmic + 12 tRNA(Tyr), cytoplasmic + 13 tRNA(Ala), cytoplasmic + 8 tRNA(Asn), cytoplasmic + 8 tRNA(Gln), cytoplasmic + 15 tRNA(Gly), cytoplasmic + 9 tRNA(Lys), cytoplasmic + 18 tRNA(Phe), cytoplasmic + 9 tRNA(Pro), cytoplasmic + 8 tRNA(Ser), cytoplasmic + 11 tRNA(Thr), cytoplasmic + 9 tRNA(Asp), cytoplasmic + KLMA 10598 peptide + 11 s_1583 + 7 s_1591  (cytoplasm)

14852. r_KLMA_10599_peptide_translation
   1127 ATP + 2254 H2O + 1127 GTP + 33 Val-tRNA(Val) + 40 Ile-tRNA(Ile) + 57 Leu-tRNA(Leu) + 4 Trp-tRNA(Trp) + 15 Met-tRNA(Met) + 10 Cys-tRNA(Cys) + 11 His-tRNA(His) + 24 Tyr-tRNA(Tyr) + 34 Ala-tRNA(Ala) + 15 Asn-tRNA(Asn) + 14 Gln-tRNA(Gln) + 41 Gly-tRNA(Gly) + 38 Lys-tRNA(Lys) + 29 Phe-tRNA(Phe) + 30 Pro-tRNA(Pro) + 38 Ser-tRNA(Ser) + 31 Thr-tRNA(Thr) + 33 Asp-tRNA(Asp) + 35 s_0428 + 31 s_0748 -> 2254 H+ + 1127 ADP + 2254 phosphate + 1127 GDP + 33 tRNA(Val), cytoplasmic + 40 tRNA(Ile), cytoplasmic + 57 tRNA(Leu), cytoplasmic + 4 tRNA(Trp), cytoplasmic + 15 tRNA(Met), cytoplasmic + 10 tRNA(Cys), cytoplasmic + 11 tRNA(His), cytoplasmic + 24 tRNA(Tyr), cytoplasmic + 34 tRNA(Ala), cytoplasmic + 15 tRNA(Asn), cytoplasmic + 14 tRNA(Gln), cytoplasmic + 41 tRNA(Gly), cytoplasmic + 38 tRNA(Lys), cytoplasmic + 29 tRNA(Phe), cytoplasmic + 30 tRNA(Pro), cytoplasmic + 38 tRNA(Ser), cytoplasmic + 31 tRNA(Thr), cytoplasmic + 33 tRNA(Asp), cytoplasmic + KLMA 10599 peptide + 35 s_1583 + 31 s_1591  (cytoplasm)

14853. r_KLMA_10621_peptide_translation
   1187 ATP + 2374 H2O + 1187 GTP + 43 Val-tRNA(Val) + 38 Ile-tRNA(Ile) + 56 Leu-tRNA(Leu) + 4 Trp-tRNA(Trp) + 13 Met-tRNA(Met) + 11 Cys-tRNA(Cys) + 9 His-tRNA(His) + 14 Tyr-tRNA(Tyr) + 48 Ala-tRNA(Ala) + 25 Asn-tRNA(Asn) + 14 Gln-tRNA(Gln) + 42 Gly-tRNA(Gly) + 51 Lys-tRNA(Lys) + 19 Phe-tRNA(Phe) + 28 Pro-tRNA(Pro) + 50 Ser-tRNA(Ser) + 26 Thr-tRNA(Thr) + 37 Asp-tRNA(Asp) + 25 s_0428 + 40 s_0748 -> 2374 H+ + 1187 ADP + 2374 phosphate + 1187 GDP + 43 tRNA(Val), cytoplasmic + 38 tRNA(Ile), cytoplasmic + 56 tRNA(Leu), cytoplasmic + 4 tRNA(Trp), cytoplasmic + 13 tRNA(Met), cytoplasmic + 11 tRNA(Cys), cytoplasmic + 9 tRNA(His), cytoplasmic + 14 tRNA(Tyr), cytoplasmic + 48 tRNA(Ala), cytoplasmic + 25 tRNA(Asn), cytoplasmic + 14 tRNA(Gln), cytoplasmic + 42 tRNA(Gly), cytoplasmic + 51 tRNA(Lys), cytoplasmic + 19 tRNA(Phe), cytoplasmic + 28 tRNA(Pro), cytoplasmic + 50 tRNA(Ser), cytoplasmic + 26 tRNA(Thr), cytoplasmic + 37 tRNA(Asp), cytoplasmic + KLMA 10621 peptide + 25 s_1583 + 40 s_1591  (cytoplasm)

14854. r_KLMA_10626_peptide_translation
   925 ATP + 1850 H2O + 925 GTP + 29 Val-tRNA(Val) + 29 Ile-tRNA(Ile) + 34 Leu-tRNA(Leu) + 5 Trp-tRNA(Trp) + 12 Met-tRNA(Met) + 9 Cys-tRNA(Cys) + 16 His-tRNA(His) + 15 Tyr-tRNA(Tyr) + 15 Ala-tRNA(Ala) + 23 Asn-tRNA(Asn) + 18 Gln-tRNA(Gln) + 20 Gly-tRNA(Gly) + 41 Lys-tRNA(Lys) + 27 Phe-tRNA(Phe) + 22 Pro-tRNA(Pro) + 36 Ser-tRNA(Ser) + 25 Thr-tRNA(Thr) + 32 Asp-tRNA(Asp) + 24 s_0428 + 30 s_0748 -> 1850 H+ + 925 ADP + 1850 phosphate + 925 GDP + 29 tRNA(Val), cytoplasmic + 29 tRNA(Ile), cytoplasmic + 34 tRNA(Leu), cytoplasmic + 5 tRNA(Trp), cytoplasmic + 12 tRNA(Met), cytoplasmic + 9 tRNA(Cys), cytoplasmic + 16 tRNA(His), cytoplasmic + 15 tRNA(Tyr), cytoplasmic + 15 tRNA(Ala), cytoplasmic + 23 tRNA(Asn), cytoplasmic + 18 tRNA(Gln), cytoplasmic + 20 tRNA(Gly), cytoplasmic + 41 tRNA(Lys), cytoplasmic + 27 tRNA(Phe), cytoplasmic + 22 tRNA(Pro), cytoplasmic + 36 tRNA(Ser), cytoplasmic + 25 tRNA(Thr), cytoplasmic + 32 tRNA(Asp), cytoplasmic + KLMA 10626 peptide + 24 s_1583 + 30 s_1591  (cytoplasm)

14855. r_KLMA_10633_peptide_translation
   725 ATP + 1450 H2O + 725 GTP + 25 Val-tRNA(Val) + 27 Ile-tRNA(Ile) + 32 Leu-tRNA(Leu) + 3 Trp-tRNA(Trp) + 7 Met-tRNA(Met) + 7 Cys-tRNA(Cys) + 13 His-tRNA(His) + 11 Tyr-tRNA(Tyr) + 35 Ala-tRNA(Ala) + 13 Asn-tRNA(Asn) + 10 Gln-tRNA(Gln) + 19 Gly-tRNA(Gly) + 30 Lys-tRNA(Lys) + 15 Phe-tRNA(Phe) + 24 Pro-tRNA(Pro) + 22 Ser-tRNA(Ser) + 22 Thr-tRNA(Thr) + 16 Asp-tRNA(Asp) + 6 s_0428 + 25 s_0748 -> 1450 H+ + 725 ADP + 1450 phosphate + 725 GDP + 25 tRNA(Val), cytoplasmic + 27 tRNA(Ile), cytoplasmic + 32 tRNA(Leu), cytoplasmic + 3 tRNA(Trp), cytoplasmic + 7 tRNA(Met), cytoplasmic + 7 tRNA(Cys), cytoplasmic + 13 tRNA(His), cytoplasmic + 11 tRNA(Tyr), cytoplasmic + 35 tRNA(Ala), cytoplasmic + 13 tRNA(Asn), cytoplasmic + 10 tRNA(Gln), cytoplasmic + 19 tRNA(Gly), cytoplasmic + 30 tRNA(Lys), cytoplasmic + 15 tRNA(Phe), cytoplasmic + 24 tRNA(Pro), cytoplasmic + 22 tRNA(Ser), cytoplasmic + 22 tRNA(Thr), cytoplasmic + 16 tRNA(Asp), cytoplasmic + KLMA 10633 peptide + 6 s_1583 + 25 s_1591  (cytoplasm)

14856. r_KLMA_10635_peptide_translation
   1105 ATP + 2210 H2O + 1105 GTP + 39 Val-tRNA(Val) + 48 Ile-tRNA(Ile) + 56 Leu-tRNA(Leu) + 10 Trp-tRNA(Trp) + 19 Met-tRNA(Met) + 10 Cys-tRNA(Cys) + 14 His-tRNA(His) + 17 Tyr-tRNA(Tyr) + 40 Ala-tRNA(Ala) + 23 Asn-tRNA(Asn) + 12 Gln-tRNA(Gln) + 35 Gly-tRNA(Gly) + 35 Lys-tRNA(Lys) + 40 Phe-tRNA(Phe) + 17 Pro-tRNA(Pro) + 42 Ser-tRNA(Ser) + 29 Thr-tRNA(Thr) + 25 Asp-tRNA(Asp) + 18 s_0428 + 23 s_0748 -> 2210 H+ + 1105 ADP + 2210 phosphate + 1105 GDP + 39 tRNA(Val), cytoplasmic + 48 tRNA(Ile), cytoplasmic + 56 tRNA(Leu), cytoplasmic + 10 tRNA(Trp), cytoplasmic + 19 tRNA(Met), cytoplasmic + 10 tRNA(Cys), cytoplasmic + 14 tRNA(His), cytoplasmic + 17 tRNA(Tyr), cytoplasmic + 40 tRNA(Ala), cytoplasmic + 23 tRNA(Asn), cytoplasmic + 12 tRNA(Gln), cytoplasmic + 35 tRNA(Gly), cytoplasmic + 35 tRNA(Lys), cytoplasmic + 40 tRNA(Phe), cytoplasmic + 17 tRNA(Pro), cytoplasmic + 42 tRNA(Ser), cytoplasmic + 29 tRNA(Thr), cytoplasmic + 25 tRNA(Asp), cytoplasmic + KLMA 10635 peptide + 18 s_1583 + 23 s_1591  (cytoplasm)

14857. r_KLMA_10640_peptide_translation
   787 ATP + 1574 H2O + 787 GTP + 29 Val-tRNA(Val) + 22 Ile-tRNA(Ile) + 33 Leu-tRNA(Leu) + 6 Trp-tRNA(Trp) + 10 Met-tRNA(Met) + 9 Cys-tRNA(Cys) + 10 His-tRNA(His) + 13 Tyr-tRNA(Tyr) + 27 Ala-tRNA(Ala) + 13 Asn-tRNA(Asn) + 13 Gln-tRNA(Gln) + 29 Gly-tRNA(Gly) + 18 Lys-tRNA(Lys) + 25 Phe-tRNA(Phe) + 16 Pro-tRNA(Pro) + 31 Ser-tRNA(Ser) + 21 Thr-tRNA(Thr) + 25 Asp-tRNA(Asp) + 20 s_0428 + 23 s_0748 -> 1574 H+ + 787 ADP + 1574 phosphate + 787 GDP + 29 tRNA(Val), cytoplasmic + 22 tRNA(Ile), cytoplasmic + 33 tRNA(Leu), cytoplasmic + 6 tRNA(Trp), cytoplasmic + 10 tRNA(Met), cytoplasmic + 9 tRNA(Cys), cytoplasmic + 10 tRNA(His), cytoplasmic + 13 tRNA(Tyr), cytoplasmic + 27 tRNA(Ala), cytoplasmic + 13 tRNA(Asn), cytoplasmic + 13 tRNA(Gln), cytoplasmic + 29 tRNA(Gly), cytoplasmic + 18 tRNA(Lys), cytoplasmic + 25 tRNA(Phe), cytoplasmic + 16 tRNA(Pro), cytoplasmic + 31 tRNA(Ser), cytoplasmic + 21 tRNA(Thr), cytoplasmic + 25 tRNA(Asp), cytoplasmic + KLMA 10640 peptide + 20 s_1583 + 23 s_1591  (cytoplasm)

14858. r_KLMA_10649_peptide_translation
   1125 ATP + 2250 H2O + 1125 GTP + 41 Val-tRNA(Val) + 39 Ile-tRNA(Ile) + 49 Leu-tRNA(Leu) + 4 Trp-tRNA(Trp) + 13 Met-tRNA(Met) + 8 Cys-tRNA(Cys) + 13 His-tRNA(His) + 17 Tyr-tRNA(Tyr) + 32 Ala-tRNA(Ala) + 29 Asn-tRNA(Asn) + 18 Gln-tRNA(Gln) + 46 Gly-tRNA(Gly) + 47 Lys-tRNA(Lys) + 21 Phe-tRNA(Phe) + 19 Pro-tRNA(Pro) + 43 Ser-tRNA(Ser) + 35 Thr-tRNA(Thr) + 38 Asp-tRNA(Asp) + 18 s_0428 + 32 s_0748 -> 2250 H+ + 1125 ADP + 2250 phosphate + 1125 GDP + 41 tRNA(Val), cytoplasmic + 39 tRNA(Ile), cytoplasmic + 49 tRNA(Leu), cytoplasmic + 4 tRNA(Trp), cytoplasmic + 13 tRNA(Met), cytoplasmic + 8 tRNA(Cys), cytoplasmic + 13 tRNA(His), cytoplasmic + 17 tRNA(Tyr), cytoplasmic + 32 tRNA(Ala), cytoplasmic + 29 tRNA(Asn), cytoplasmic + 18 tRNA(Gln), cytoplasmic + 46 tRNA(Gly), cytoplasmic + 47 tRNA(Lys), cytoplasmic + 21 tRNA(Phe), cytoplasmic + 19 tRNA(Pro), cytoplasmic + 43 tRNA(Ser), cytoplasmic + 35 tRNA(Thr), cytoplasmic + 38 tRNA(Asp), cytoplasmic + KLMA 10649 peptide + 18 s_1583 + 32 s_1591  (cytoplasm)

14859. r_KLMA_10653_peptide_translation
   2925 ATP + 5850 H2O + 2925 GTP + 91 Val-tRNA(Val) + 89 Ile-tRNA(Ile) + 140 Leu-tRNA(Leu) + 18 Trp-tRNA(Trp) + 43 Met-tRNA(Met) + 25 Cys-tRNA(Cys) + 19 His-tRNA(His) + 80 Tyr-tRNA(Tyr) + 107 Ala-tRNA(Ala) + 51 Asn-tRNA(Asn) + 51 Gln-tRNA(Gln) + 98 Gly-tRNA(Gly) + 85 Lys-tRNA(Lys) + 90 Phe-tRNA(Phe) + 46 Pro-tRNA(Pro) + 124 Ser-tRNA(Ser) + 91 Thr-tRNA(Thr) + 59 Asp-tRNA(Asp) + 68 s_0428 + 87 s_0748 -> 5850 H+ + 2925 ADP + 5850 phosphate + 2925 GDP + 91 tRNA(Val), cytoplasmic + 89 tRNA(Ile), cytoplasmic + 140 tRNA(Leu), cytoplasmic + 18 tRNA(Trp), cytoplasmic + 43 tRNA(Met), cytoplasmic + 25 tRNA(Cys), cytoplasmic + 19 tRNA(His), cytoplasmic + 80 tRNA(Tyr), cytoplasmic + 107 tRNA(Ala), cytoplasmic + 51 tRNA(Asn), cytoplasmic + 51 tRNA(Gln), cytoplasmic + 98 tRNA(Gly), cytoplasmic + 85 tRNA(Lys), cytoplasmic + 90 tRNA(Phe), cytoplasmic + 46 tRNA(Pro), cytoplasmic + 124 tRNA(Ser), cytoplasmic + 91 tRNA(Thr), cytoplasmic + 59 tRNA(Asp), cytoplasmic + KLMA 10653 peptide + 68 s_1583 + 87 s_1591  (cytoplasm)

14860. r_KLMA_10654_peptide_translation
   1251 ATP + 2502 H2O + 1251 GTP + 45 Val-tRNA(Val) + 43 Ile-tRNA(Ile) + 56 Leu-tRNA(Leu) + 22 Trp-tRNA(Trp) + 18 Met-tRNA(Met) + 9 Cys-tRNA(Cys) + 9 His-tRNA(His) + 33 Tyr-tRNA(Tyr) + 54 Ala-tRNA(Ala) + 26 Asn-tRNA(Asn) + 15 Gln-tRNA(Gln) + 34 Gly-tRNA(Gly) + 25 Lys-tRNA(Lys) + 45 Phe-tRNA(Phe) + 21 Pro-tRNA(Pro) + 68 Ser-tRNA(Ser) + 29 Thr-tRNA(Thr) + 25 Asp-tRNA(Asp) + 27 s_0428 + 21 s_0748 -> 2502 H+ + 1251 ADP + 2502 phosphate + 1251 GDP + 45 tRNA(Val), cytoplasmic + 43 tRNA(Ile), cytoplasmic + 56 tRNA(Leu), cytoplasmic + 22 tRNA(Trp), cytoplasmic + 18 tRNA(Met), cytoplasmic + 9 tRNA(Cys), cytoplasmic + 9 tRNA(His), cytoplasmic + 33 tRNA(Tyr), cytoplasmic + 54 tRNA(Ala), cytoplasmic + 26 tRNA(Asn), cytoplasmic + 15 tRNA(Gln), cytoplasmic + 34 tRNA(Gly), cytoplasmic + 25 tRNA(Lys), cytoplasmic + 45 tRNA(Phe), cytoplasmic + 21 tRNA(Pro), cytoplasmic + 68 tRNA(Ser), cytoplasmic + 29 tRNA(Thr), cytoplasmic + 25 tRNA(Asp), cytoplasmic + KLMA 10654 peptide + 27 s_1583 + 21 s_1591  (cytoplasm)

14861. r_KLMA_10655_peptide_translation
   3137 ATP + 6274 H2O + 3137 GTP + 96 Val-tRNA(Val) + 79 Ile-tRNA(Ile) + 138 Leu-tRNA(Leu) + 25 Trp-tRNA(Trp) + 48 Met-tRNA(Met) + 34 Cys-tRNA(Cys) + 38 His-tRNA(His) + 71 Tyr-tRNA(Tyr) + 107 Ala-tRNA(Ala) + 57 Asn-tRNA(Asn) + 62 Gln-tRNA(Gln) + 101 Gly-tRNA(Gly) + 92 Lys-tRNA(Lys) + 89 Phe-tRNA(Phe) + 66 Pro-tRNA(Pro) + 124 Ser-tRNA(Ser) + 95 Thr-tRNA(Thr) + 79 Asp-tRNA(Asp) + 78 s_0428 + 89 s_0748 -> 6274 H+ + 3137 ADP + 6274 phosphate + 3137 GDP + 96 tRNA(Val), cytoplasmic + 79 tRNA(Ile), cytoplasmic + 138 tRNA(Leu), cytoplasmic + 25 tRNA(Trp), cytoplasmic + 48 tRNA(Met), cytoplasmic + 34 tRNA(Cys), cytoplasmic + 38 tRNA(His), cytoplasmic + 71 tRNA(Tyr), cytoplasmic + 107 tRNA(Ala), cytoplasmic + 57 tRNA(Asn), cytoplasmic + 62 tRNA(Gln), cytoplasmic + 101 tRNA(Gly), cytoplasmic + 92 tRNA(Lys), cytoplasmic + 89 tRNA(Phe), cytoplasmic + 66 tRNA(Pro), cytoplasmic + 124 tRNA(Ser), cytoplasmic + 95 tRNA(Thr), cytoplasmic + 79 tRNA(Asp), cytoplasmic + KLMA 10655 peptide + 78 s_1583 + 89 s_1591  (cytoplasm)

14862. r_KLMA_10656_peptide_translation
   2343 ATP + 4686 H2O + 2343 GTP + 71 Val-tRNA(Val) + 83 Ile-tRNA(Ile) + 107 Leu-tRNA(Leu) + 17 Trp-tRNA(Trp) + 30 Met-tRNA(Met) + 20 Cys-tRNA(Cys) + 25 His-tRNA(His) + 46 Tyr-tRNA(Tyr) + 70 Ala-tRNA(Ala) + 56 Asn-tRNA(Asn) + 37 Gln-tRNA(Gln) + 59 Gly-tRNA(Gly) + 78 Lys-tRNA(Lys) + 54 Phe-tRNA(Phe) + 61 Pro-tRNA(Pro) + 101 Ser-tRNA(Ser) + 70 Thr-tRNA(Thr) + 76 Asp-tRNA(Asp) + 52 s_0428 + 58 s_0748 -> 4686 H+ + 2343 ADP + 4686 phosphate + 2343 GDP + 71 tRNA(Val), cytoplasmic + 83 tRNA(Ile), cytoplasmic + 107 tRNA(Leu), cytoplasmic + 17 tRNA(Trp), cytoplasmic + 30 tRNA(Met), cytoplasmic + 20 tRNA(Cys), cytoplasmic + 25 tRNA(His), cytoplasmic + 46 tRNA(Tyr), cytoplasmic + 70 tRNA(Ala), cytoplasmic + 56 tRNA(Asn), cytoplasmic + 37 tRNA(Gln), cytoplasmic + 59 tRNA(Gly), cytoplasmic + 78 tRNA(Lys), cytoplasmic + 54 tRNA(Phe), cytoplasmic + 61 tRNA(Pro), cytoplasmic + 101 tRNA(Ser), cytoplasmic + 70 tRNA(Thr), cytoplasmic + 76 tRNA(Asp), cytoplasmic + KLMA 10656 peptide + 52 s_1583 + 58 s_1591  (cytoplasm)

14863. r_KLMA_10658_peptide_translation
   1833 ATP + 3666 H2O + 1833 GTP + 53 Val-tRNA(Val) + 54 Ile-tRNA(Ile) + 83 Leu-tRNA(Leu) + 15 Trp-tRNA(Trp) + 28 Met-tRNA(Met) + 14 Cys-tRNA(Cys) + 19 His-tRNA(His) + 45 Tyr-tRNA(Tyr) + 62 Ala-tRNA(Ala) + 46 Asn-tRNA(Asn) + 35 Gln-tRNA(Gln) + 43 Gly-tRNA(Gly) + 52 Lys-tRNA(Lys) + 51 Phe-tRNA(Phe) + 44 Pro-tRNA(Pro) + 74 Ser-tRNA(Ser) + 53 Thr-tRNA(Thr) + 45 Asp-tRNA(Asp) + 47 s_0428 + 53 s_0748 -> 3666 H+ + 1833 ADP + 3666 phosphate + 1833 GDP + 53 tRNA(Val), cytoplasmic + 54 tRNA(Ile), cytoplasmic + 83 tRNA(Leu), cytoplasmic + 15 tRNA(Trp), cytoplasmic + 28 tRNA(Met), cytoplasmic + 14 tRNA(Cys), cytoplasmic + 19 tRNA(His), cytoplasmic + 45 tRNA(Tyr), cytoplasmic + 62 tRNA(Ala), cytoplasmic + 46 tRNA(Asn), cytoplasmic + 35 tRNA(Gln), cytoplasmic + 43 tRNA(Gly), cytoplasmic + 52 tRNA(Lys), cytoplasmic + 51 tRNA(Phe), cytoplasmic + 44 tRNA(Pro), cytoplasmic + 74 tRNA(Ser), cytoplasmic + 53 tRNA(Thr), cytoplasmic + 45 tRNA(Asp), cytoplasmic + KLMA 10658 peptide + 47 s_1583 + 53 s_1591  (cytoplasm)

14864. r_KLMA_10663_peptide_translation
   307 ATP + 614 H2O + 307 GTP + 11 Val-tRNA(Val) + 10 Ile-tRNA(Ile) + 16 Leu-tRNA(Leu) + 3 Trp-tRNA(Trp) + 3 Met-tRNA(Met) + Cys-tRNA(Cys) + 2 His-tRNA(His) + 5 Tyr-tRNA(Tyr) + 12 Ala-tRNA(Ala) + 5 Asn-tRNA(Asn) + 5 Gln-tRNA(Gln) + 12 Gly-tRNA(Gly) + 13 Lys-tRNA(Lys) + 6 Phe-tRNA(Phe) + 7 Pro-tRNA(Pro) + 8 Ser-tRNA(Ser) + 8 Thr-tRNA(Thr) + 9 Asp-tRNA(Asp) + 7 s_0428 + 10 s_0748 -> 614 H+ + 307 ADP + 614 phosphate + 307 GDP + 11 tRNA(Val), cytoplasmic + 10 tRNA(Ile), cytoplasmic + 16 tRNA(Leu), cytoplasmic + 3 tRNA(Trp), cytoplasmic + 3 tRNA(Met), cytoplasmic + tRNA(Cys), cytoplasmic + 2 tRNA(His), cytoplasmic + 5 tRNA(Tyr), cytoplasmic + 12 tRNA(Ala), cytoplasmic + 5 tRNA(Asn), cytoplasmic + 5 tRNA(Gln), cytoplasmic + 12 tRNA(Gly), cytoplasmic + 13 tRNA(Lys), cytoplasmic + 6 tRNA(Phe), cytoplasmic + 7 tRNA(Pro), cytoplasmic + 8 tRNA(Ser), cytoplasmic + 8 tRNA(Thr), cytoplasmic + 9 tRNA(Asp), cytoplasmic + KLMA 10663 peptide + 7 s_1583 + 10 s_1591  (cytoplasm)

14865. r_KLMA_10670_peptide_translation
   1113 ATP + 2226 H2O + 1113 GTP + 39 Val-tRNA(Val) + 30 Ile-tRNA(Ile) + 51 Leu-tRNA(Leu) + Trp-tRNA(Trp) + 11 Met-tRNA(Met) + 3 Cys-tRNA(Cys) + 13 His-tRNA(His) + 16 Tyr-tRNA(Tyr) + 42 Ala-tRNA(Ala) + 16 Asn-tRNA(Asn) + 26 Gln-tRNA(Gln) + 32 Gly-tRNA(Gly) + 45 Lys-tRNA(Lys) + 28 Phe-tRNA(Phe) + 24 Pro-tRNA(Pro) + 28 Ser-tRNA(Ser) + 25 Thr-tRNA(Thr) + 29 Asp-tRNA(Asp) + 35 s_0428 + 62 s_0748 -> 2226 H+ + 1113 ADP + 2226 phosphate + 1113 GDP + 39 tRNA(Val), cytoplasmic + 30 tRNA(Ile), cytoplasmic + 51 tRNA(Leu), cytoplasmic + tRNA(Trp), cytoplasmic + 11 tRNA(Met), cytoplasmic + 3 tRNA(Cys), cytoplasmic + 13 tRNA(His), cytoplasmic + 16 tRNA(Tyr), cytoplasmic + 42 tRNA(Ala), cytoplasmic + 16 tRNA(Asn), cytoplasmic + 26 tRNA(Gln), cytoplasmic + 32 tRNA(Gly), cytoplasmic + 45 tRNA(Lys), cytoplasmic + 28 tRNA(Phe), cytoplasmic + 24 tRNA(Pro), cytoplasmic + 28 tRNA(Ser), cytoplasmic + 25 tRNA(Thr), cytoplasmic + 29 tRNA(Asp), cytoplasmic + KLMA 10670 peptide + 35 s_1583 + 62 s_1591  (cytoplasm)

14866. r_KLMA_10673_peptide_translation
   333 ATP + 666 H2O + 333 GTP + 11 Val-tRNA(Val) + 9 Ile-tRNA(Ile) + 13 Leu-tRNA(Leu) + Trp-tRNA(Trp) + 6 Met-tRNA(Met) + 5 Cys-tRNA(Cys) + 9 Tyr-tRNA(Tyr) + 3 Ala-tRNA(Ala) + 8 Asn-tRNA(Asn) + 8 Gln-tRNA(Gln) + 14 Gly-tRNA(Gly) + 17 Lys-tRNA(Lys) + 12 Phe-tRNA(Phe) + 6 Pro-tRNA(Pro) + 8 Ser-tRNA(Ser) + 5 Thr-tRNA(Thr) + 10 Asp-tRNA(Asp) + 8 s_0428 + 13 s_0748 -> 666 H+ + 333 ADP + 666 phosphate + 333 GDP + 11 tRNA(Val), cytoplasmic + 9 tRNA(Ile), cytoplasmic + 13 tRNA(Leu), cytoplasmic + tRNA(Trp), cytoplasmic + 6 tRNA(Met), cytoplasmic + 5 tRNA(Cys), cytoplasmic + 9 tRNA(Tyr), cytoplasmic + 3 tRNA(Ala), cytoplasmic + 8 tRNA(Asn), cytoplasmic + 8 tRNA(Gln), cytoplasmic + 14 tRNA(Gly), cytoplasmic + 17 tRNA(Lys), cytoplasmic + 12 tRNA(Phe), cytoplasmic + 6 tRNA(Pro), cytoplasmic + 8 tRNA(Ser), cytoplasmic + 5 tRNA(Thr), cytoplasmic + 10 tRNA(Asp), cytoplasmic + KLMA 10673 peptide + 8 s_1583 + 13 s_1591  (cytoplasm)

14867. r_KLMA_10677_peptide_translation
   891 ATP + 1782 H2O + 891 GTP + 33 Val-tRNA(Val) + 25 Ile-tRNA(Ile) + 38 Leu-tRNA(Leu) + 3 Trp-tRNA(Trp) + 3 Met-tRNA(Met) + 18 His-tRNA(His) + 16 Tyr-tRNA(Tyr) + 42 Ala-tRNA(Ala) + 18 Asn-tRNA(Asn) + 16 Gln-tRNA(Gln) + 42 Gly-tRNA(Gly) + 28 Lys-tRNA(Lys) + 28 Phe-tRNA(Phe) + 23 Pro-tRNA(Pro) + 28 Ser-tRNA(Ser) + 24 Thr-tRNA(Thr) + 25 Asp-tRNA(Asp) + 11 s_0428 + 24 s_0748 -> 1782 H+ + 891 ADP + 1782 phosphate + 891 GDP + 33 tRNA(Val), cytoplasmic + 25 tRNA(Ile), cytoplasmic + 38 tRNA(Leu), cytoplasmic + 3 tRNA(Trp), cytoplasmic + 3 tRNA(Met), cytoplasmic + 18 tRNA(His), cytoplasmic + 16 tRNA(Tyr), cytoplasmic + 42 tRNA(Ala), cytoplasmic + 18 tRNA(Asn), cytoplasmic + 16 tRNA(Gln), cytoplasmic + 42 tRNA(Gly), cytoplasmic + 28 tRNA(Lys), cytoplasmic + 28 tRNA(Phe), cytoplasmic + 23 tRNA(Pro), cytoplasmic + 28 tRNA(Ser), cytoplasmic + 24 tRNA(Thr), cytoplasmic + 25 tRNA(Asp), cytoplasmic + KLMA 10677 peptide + 11 s_1583 + 24 s_1591  (cytoplasm)

14868. r_KLMA_10678_peptide_translation
   2695 ATP + 5390 H2O + 2695 GTP + 88 Val-tRNA(Val) + 123 Ile-tRNA(Ile) + 152 Leu-tRNA(Leu) + 14 Trp-tRNA(Trp) + 41 Met-tRNA(Met) + 12 Cys-tRNA(Cys) + 17 His-tRNA(His) + 46 Tyr-tRNA(Tyr) + 86 Ala-tRNA(Ala) + 72 Asn-tRNA(Asn) + 41 Gln-tRNA(Gln) + 67 Gly-tRNA(Gly) + 81 Lys-tRNA(Lys) + 60 Phe-tRNA(Phe) + 49 Pro-tRNA(Pro) + 99 Ser-tRNA(Ser) + 75 Thr-tRNA(Thr) + 72 Asp-tRNA(Asp) + 63 s_0428 + 89 s_0748 -> 5390 H+ + 2695 ADP + 5390 phosphate + 2695 GDP + 88 tRNA(Val), cytoplasmic + 123 tRNA(Ile), cytoplasmic + 152 tRNA(Leu), cytoplasmic + 14 tRNA(Trp), cytoplasmic + 41 tRNA(Met), cytoplasmic + 12 tRNA(Cys), cytoplasmic + 17 tRNA(His), cytoplasmic + 46 tRNA(Tyr), cytoplasmic + 86 tRNA(Ala), cytoplasmic + 72 tRNA(Asn), cytoplasmic + 41 tRNA(Gln), cytoplasmic + 67 tRNA(Gly), cytoplasmic + 81 tRNA(Lys), cytoplasmic + 60 tRNA(Phe), cytoplasmic + 49 tRNA(Pro), cytoplasmic + 99 tRNA(Ser), cytoplasmic + 75 tRNA(Thr), cytoplasmic + 72 tRNA(Asp), cytoplasmic + KLMA 10678 peptide + 63 s_1583 + 89 s_1591  (cytoplasm)

14869. r_KLMA_10682_peptide_translation
   641 ATP + 1282 H2O + 641 GTP + 22 Val-tRNA(Val) + 18 Ile-tRNA(Ile) + 24 Leu-tRNA(Leu) + 2 Trp-tRNA(Trp) + 8 Met-tRNA(Met) + 4 Cys-tRNA(Cys) + 7 His-tRNA(His) + 12 Tyr-tRNA(Tyr) + 36 Ala-tRNA(Ala) + 10 Asn-tRNA(Asn) + 12 Gln-tRNA(Gln) + 28 Gly-tRNA(Gly) + 23 Lys-tRNA(Lys) + 11 Phe-tRNA(Phe) + 13 Pro-tRNA(Pro) + 17 Ser-tRNA(Ser) + 23 Thr-tRNA(Thr) + 16 Asp-tRNA(Asp) + 9 s_0428 + 25 s_0748 -> 1282 H+ + 641 ADP + 1282 phosphate + 641 GDP + 22 tRNA(Val), cytoplasmic + 18 tRNA(Ile), cytoplasmic + 24 tRNA(Leu), cytoplasmic + 2 tRNA(Trp), cytoplasmic + 8 tRNA(Met), cytoplasmic + 4 tRNA(Cys), cytoplasmic + 7 tRNA(His), cytoplasmic + 12 tRNA(Tyr), cytoplasmic + 36 tRNA(Ala), cytoplasmic + 10 tRNA(Asn), cytoplasmic + 12 tRNA(Gln), cytoplasmic + 28 tRNA(Gly), cytoplasmic + 23 tRNA(Lys), cytoplasmic + 11 tRNA(Phe), cytoplasmic + 13 tRNA(Pro), cytoplasmic + 17 tRNA(Ser), cytoplasmic + 23 tRNA(Thr), cytoplasmic + 16 tRNA(Asp), cytoplasmic + KLMA 10682 peptide + 9 s_1583 + 25 s_1591  (cytoplasm)

14870. r_KLMA_10683_peptide_translation
   661 ATP + 1322 H2O + 661 GTP + 23 Val-tRNA(Val) + 23 Ile-tRNA(Ile) + 40 Leu-tRNA(Leu) + 5 Trp-tRNA(Trp) + 3 Met-tRNA(Met) + 2 Cys-tRNA(Cys) + 8 His-tRNA(His) + 12 Tyr-tRNA(Tyr) + 19 Ala-tRNA(Ala) + 18 Asn-tRNA(Asn) + 12 Gln-tRNA(Gln) + 20 Gly-tRNA(Gly) + 25 Lys-tRNA(Lys) + 16 Phe-tRNA(Phe) + 17 Pro-tRNA(Pro) + 14 Ser-tRNA(Ser) + 16 Thr-tRNA(Thr) + 18 Asp-tRNA(Asp) + 12 s_0428 + 27 s_0748 -> 1322 H+ + 661 ADP + 1322 phosphate + 661 GDP + 23 tRNA(Val), cytoplasmic + 23 tRNA(Ile), cytoplasmic + 40 tRNA(Leu), cytoplasmic + 5 tRNA(Trp), cytoplasmic + 3 tRNA(Met), cytoplasmic + 2 tRNA(Cys), cytoplasmic + 8 tRNA(His), cytoplasmic + 12 tRNA(Tyr), cytoplasmic + 19 tRNA(Ala), cytoplasmic + 18 tRNA(Asn), cytoplasmic + 12 tRNA(Gln), cytoplasmic + 20 tRNA(Gly), cytoplasmic + 25 tRNA(Lys), cytoplasmic + 16 tRNA(Phe), cytoplasmic + 17 tRNA(Pro), cytoplasmic + 14 tRNA(Ser), cytoplasmic + 16 tRNA(Thr), cytoplasmic + 18 tRNA(Asp), cytoplasmic + KLMA 10683 peptide + 12 s_1583 + 27 s_1591  (cytoplasm)

14871. r_KLMA_10684_peptide_translation
   621 ATP + 1242 H2O + 621 GTP + 24 Val-tRNA(Val) + 16 Ile-tRNA(Ile) + 33 Leu-tRNA(Leu) + 7 Trp-tRNA(Trp) + 11 Met-tRNA(Met) + 5 Cys-tRNA(Cys) + 6 His-tRNA(His) + 16 Tyr-tRNA(Tyr) + 22 Ala-tRNA(Ala) + 10 Asn-tRNA(Asn) + 11 Gln-tRNA(Gln) + 18 Gly-tRNA(Gly) + 6 Lys-tRNA(Lys) + 16 Phe-tRNA(Phe) + 14 Pro-tRNA(Pro) + 28 Ser-tRNA(Ser) + 29 Thr-tRNA(Thr) + 12 Asp-tRNA(Asp) + 15 s_0428 + 11 s_0748 -> 1242 H+ + 621 ADP + 1242 phosphate + 621 GDP + 24 tRNA(Val), cytoplasmic + 16 tRNA(Ile), cytoplasmic + 33 tRNA(Leu), cytoplasmic + 7 tRNA(Trp), cytoplasmic + 11 tRNA(Met), cytoplasmic + 5 tRNA(Cys), cytoplasmic + 6 tRNA(His), cytoplasmic + 16 tRNA(Tyr), cytoplasmic + 22 tRNA(Ala), cytoplasmic + 10 tRNA(Asn), cytoplasmic + 11 tRNA(Gln), cytoplasmic + 18 tRNA(Gly), cytoplasmic + 6 tRNA(Lys), cytoplasmic + 16 tRNA(Phe), cytoplasmic + 14 tRNA(Pro), cytoplasmic + 28 tRNA(Ser), cytoplasmic + 29 tRNA(Thr), cytoplasmic + 12 tRNA(Asp), cytoplasmic + KLMA 10684 peptide + 15 s_1583 + 11 s_1591  (cytoplasm)

14872. r_KLMA_10689_peptide_translation
   571 ATP + 1142 H2O + 571 GTP + 13 Val-tRNA(Val) + 20 Ile-tRNA(Ile) + 32 Leu-tRNA(Leu) + Trp-tRNA(Trp) + 4 Met-tRNA(Met) + 2 Cys-tRNA(Cys) + 6 His-tRNA(His) + 6 Tyr-tRNA(Tyr) + 14 Ala-tRNA(Ala) + 20 Asn-tRNA(Asn) + 23 Gln-tRNA(Gln) + 9 Gly-tRNA(Gly) + 19 Lys-tRNA(Lys) + 14 Phe-tRNA(Phe) + 3 Pro-tRNA(Pro) + 24 Ser-tRNA(Ser) + 17 Thr-tRNA(Thr) + 14 Asp-tRNA(Asp) + 14 s_0428 + 30 s_0748 -> 1142 H+ + 571 ADP + 1142 phosphate + 571 GDP + 13 tRNA(Val), cytoplasmic + 20 tRNA(Ile), cytoplasmic + 32 tRNA(Leu), cytoplasmic + tRNA(Trp), cytoplasmic + 4 tRNA(Met), cytoplasmic + 2 tRNA(Cys), cytoplasmic + 6 tRNA(His), cytoplasmic + 6 tRNA(Tyr), cytoplasmic + 14 tRNA(Ala), cytoplasmic + 20 tRNA(Asn), cytoplasmic + 23 tRNA(Gln), cytoplasmic + 9 tRNA(Gly), cytoplasmic + 19 tRNA(Lys), cytoplasmic + 14 tRNA(Phe), cytoplasmic + 3 tRNA(Pro), cytoplasmic + 24 tRNA(Ser), cytoplasmic + 17 tRNA(Thr), cytoplasmic + 14 tRNA(Asp), cytoplasmic + KLMA 10689 peptide + 14 s_1583 + 30 s_1591  (cytoplasm)

14873. r_KLMA_10692_peptide_translation
   761 ATP + 1522 H2O + 761 GTP + 24 Val-tRNA(Val) + 27 Ile-tRNA(Ile) + 31 Leu-tRNA(Leu) + 3 Trp-tRNA(Trp) + 9 Met-tRNA(Met) + Cys-tRNA(Cys) + 9 His-tRNA(His) + 15 Tyr-tRNA(Tyr) + 23 Ala-tRNA(Ala) + 21 Asn-tRNA(Asn) + 15 Gln-tRNA(Gln) + 17 Gly-tRNA(Gly) + 32 Lys-tRNA(Lys) + 15 Phe-tRNA(Phe) + 19 Pro-tRNA(Pro) + 32 Ser-tRNA(Ser) + 27 Thr-tRNA(Thr) + 26 Asp-tRNA(Asp) + 18 s_0428 + 16 s_0748 -> 1522 H+ + 761 ADP + 1522 phosphate + 761 GDP + 24 tRNA(Val), cytoplasmic + 27 tRNA(Ile), cytoplasmic + 31 tRNA(Leu), cytoplasmic + 3 tRNA(Trp), cytoplasmic + 9 tRNA(Met), cytoplasmic + tRNA(Cys), cytoplasmic + 9 tRNA(His), cytoplasmic + 15 tRNA(Tyr), cytoplasmic + 23 tRNA(Ala), cytoplasmic + 21 tRNA(Asn), cytoplasmic + 15 tRNA(Gln), cytoplasmic + 17 tRNA(Gly), cytoplasmic + 32 tRNA(Lys), cytoplasmic + 15 tRNA(Phe), cytoplasmic + 19 tRNA(Pro), cytoplasmic + 32 tRNA(Ser), cytoplasmic + 27 tRNA(Thr), cytoplasmic + 26 tRNA(Asp), cytoplasmic + KLMA 10692 peptide + 18 s_1583 + 16 s_1591  (cytoplasm)

14874. r_KLMA_10695_peptide_translation
   1091 ATP + 2182 H2O + 1091 GTP + 43 Val-tRNA(Val) + 25 Ile-tRNA(Ile) + 58 Leu-tRNA(Leu) + 7 Trp-tRNA(Trp) + 10 Met-tRNA(Met) + 3 Cys-tRNA(Cys) + 6 His-tRNA(His) + 21 Tyr-tRNA(Tyr) + 48 Ala-tRNA(Ala) + 23 Asn-tRNA(Asn) + 22 Gln-tRNA(Gln) + 30 Gly-tRNA(Gly) + 39 Lys-tRNA(Lys) + 23 Phe-tRNA(Phe) + 30 Pro-tRNA(Pro) + 41 Ser-tRNA(Ser) + 39 Thr-tRNA(Thr) + 27 Asp-tRNA(Asp) + 24 s_0428 + 26 s_0748 -> 2182 H+ + 1091 ADP + 2182 phosphate + 1091 GDP + 43 tRNA(Val), cytoplasmic + 25 tRNA(Ile), cytoplasmic + 58 tRNA(Leu), cytoplasmic + 7 tRNA(Trp), cytoplasmic + 10 tRNA(Met), cytoplasmic + 3 tRNA(Cys), cytoplasmic + 6 tRNA(His), cytoplasmic + 21 tRNA(Tyr), cytoplasmic + 48 tRNA(Ala), cytoplasmic + 23 tRNA(Asn), cytoplasmic + 22 tRNA(Gln), cytoplasmic + 30 tRNA(Gly), cytoplasmic + 39 tRNA(Lys), cytoplasmic + 23 tRNA(Phe), cytoplasmic + 30 tRNA(Pro), cytoplasmic + 41 tRNA(Ser), cytoplasmic + 39 tRNA(Thr), cytoplasmic + 27 tRNA(Asp), cytoplasmic + KLMA 10695 peptide + 24 s_1583 + 26 s_1591  (cytoplasm)

14875. r_KLMA_10705_peptide_translation
   445 ATP + 890 H2O + 445 GTP + 20 Val-tRNA(Val) + 18 Ile-tRNA(Ile) + 20 Leu-tRNA(Leu) + Trp-tRNA(Trp) + 2 Met-tRNA(Met) + Cys-tRNA(Cys) + 5 His-tRNA(His) + 9 Tyr-tRNA(Tyr) + 12 Ala-tRNA(Ala) + 11 Asn-tRNA(Asn) + 12 Gln-tRNA(Gln) + 12 Gly-tRNA(Gly) + 18 Lys-tRNA(Lys) + 10 Phe-tRNA(Phe) + 11 Pro-tRNA(Pro) + 23 Ser-tRNA(Ser) + 9 Thr-tRNA(Thr) + 14 Asp-tRNA(Asp) + s_0428 + 13 s_0748 -> 890 H+ + 445 ADP + 890 phosphate + 445 GDP + 20 tRNA(Val), cytoplasmic + 18 tRNA(Ile), cytoplasmic + 20 tRNA(Leu), cytoplasmic + tRNA(Trp), cytoplasmic + 2 tRNA(Met), cytoplasmic + tRNA(Cys), cytoplasmic + 5 tRNA(His), cytoplasmic + 9 tRNA(Tyr), cytoplasmic + 12 tRNA(Ala), cytoplasmic + 11 tRNA(Asn), cytoplasmic + 12 tRNA(Gln), cytoplasmic + 12 tRNA(Gly), cytoplasmic + 18 tRNA(Lys), cytoplasmic + 10 tRNA(Phe), cytoplasmic + 11 tRNA(Pro), cytoplasmic + 23 tRNA(Ser), cytoplasmic + 9 tRNA(Thr), cytoplasmic + 14 tRNA(Asp), cytoplasmic + KLMA 10705 peptide + s_1583 + 13 s_1591  (cytoplasm)

14876. r_KLMA_10707_peptide_translation
   903 ATP + 1806 H2O + 903 GTP + 32 Val-tRNA(Val) + 21 Ile-tRNA(Ile) + 41 Leu-tRNA(Leu) + 12 Trp-tRNA(Trp) + 13 Met-tRNA(Met) + 2 Cys-tRNA(Cys) + 15 His-tRNA(His) + 16 Tyr-tRNA(Tyr) + 25 Ala-tRNA(Ala) + 21 Asn-tRNA(Asn) + 17 Gln-tRNA(Gln) + 29 Gly-tRNA(Gly) + 22 Lys-tRNA(Lys) + 20 Phe-tRNA(Phe) + 22 Pro-tRNA(Pro) + 35 Ser-tRNA(Ser) + 15 Thr-tRNA(Thr) + 40 Asp-tRNA(Asp) + 25 s_0428 + 28 s_0748 -> 1806 H+ + 903 ADP + 1806 phosphate + 903 GDP + 32 tRNA(Val), cytoplasmic + 21 tRNA(Ile), cytoplasmic + 41 tRNA(Leu), cytoplasmic + 12 tRNA(Trp), cytoplasmic + 13 tRNA(Met), cytoplasmic + 2 tRNA(Cys), cytoplasmic + 15 tRNA(His), cytoplasmic + 16 tRNA(Tyr), cytoplasmic + 25 tRNA(Ala), cytoplasmic + 21 tRNA(Asn), cytoplasmic + 17 tRNA(Gln), cytoplasmic + 29 tRNA(Gly), cytoplasmic + 22 tRNA(Lys), cytoplasmic + 20 tRNA(Phe), cytoplasmic + 22 tRNA(Pro), cytoplasmic + 35 tRNA(Ser), cytoplasmic + 15 tRNA(Thr), cytoplasmic + 40 tRNA(Asp), cytoplasmic + KLMA 10707 peptide + 25 s_1583 + 28 s_1591  (cytoplasm)

14877. r_KLMA_10710_peptide_translation
   2415 ATP + 4830 H2O + 2415 GTP + 80 Val-tRNA(Val) + 90 Ile-tRNA(Ile) + 133 Leu-tRNA(Leu) + 13 Trp-tRNA(Trp) + 37 Met-tRNA(Met) + 15 Cys-tRNA(Cys) + 25 His-tRNA(His) + 35 Tyr-tRNA(Tyr) + 92 Ala-tRNA(Ala) + 38 Asn-tRNA(Asn) + 38 Gln-tRNA(Gln) + 72 Gly-tRNA(Gly) + 79 Lys-tRNA(Lys) + 66 Phe-tRNA(Phe) + 62 Pro-tRNA(Pro) + 82 Ser-tRNA(Ser) + 64 Thr-tRNA(Thr) + 67 Asp-tRNA(Asp) + 44 s_0428 + 75 s_0748 -> 4830 H+ + 2415 ADP + 4830 phosphate + 2415 GDP + 80 tRNA(Val), cytoplasmic + 90 tRNA(Ile), cytoplasmic + 133 tRNA(Leu), cytoplasmic + 13 tRNA(Trp), cytoplasmic + 37 tRNA(Met), cytoplasmic + 15 tRNA(Cys), cytoplasmic + 25 tRNA(His), cytoplasmic + 35 tRNA(Tyr), cytoplasmic + 92 tRNA(Ala), cytoplasmic + 38 tRNA(Asn), cytoplasmic + 38 tRNA(Gln), cytoplasmic + 72 tRNA(Gly), cytoplasmic + 79 tRNA(Lys), cytoplasmic + 66 tRNA(Phe), cytoplasmic + 62 tRNA(Pro), cytoplasmic + 82 tRNA(Ser), cytoplasmic + 64 tRNA(Thr), cytoplasmic + 67 tRNA(Asp), cytoplasmic + KLMA 10710 peptide + 44 s_1583 + 75 s_1591  (cytoplasm)

14878. r_KLMA_10712_peptide_translation
   1285 ATP + 2570 H2O + 1285 GTP + 58 Val-tRNA(Val) + 43 Ile-tRNA(Ile) + 45 Leu-tRNA(Leu) + Trp-tRNA(Trp) + 12 Met-tRNA(Met) + 4 His-tRNA(His) + 8 Tyr-tRNA(Tyr) + 67 Ala-tRNA(Ala) + 27 Asn-tRNA(Asn) + 30 Gln-tRNA(Gln) + 45 Gly-tRNA(Gly) + 53 Lys-tRNA(Lys) + 21 Phe-tRNA(Phe) + 24 Pro-tRNA(Pro) + 42 Ser-tRNA(Ser) + 39 Thr-tRNA(Thr) + 40 Asp-tRNA(Asp) + 31 s_0428 + 52 s_0748 -> 2570 H+ + 1285 ADP + 2570 phosphate + 1285 GDP + 58 tRNA(Val), cytoplasmic + 43 tRNA(Ile), cytoplasmic + 45 tRNA(Leu), cytoplasmic + tRNA(Trp), cytoplasmic + 12 tRNA(Met), cytoplasmic + 4 tRNA(His), cytoplasmic + 8 tRNA(Tyr), cytoplasmic + 67 tRNA(Ala), cytoplasmic + 27 tRNA(Asn), cytoplasmic + 30 tRNA(Gln), cytoplasmic + 45 tRNA(Gly), cytoplasmic + 53 tRNA(Lys), cytoplasmic + 21 tRNA(Phe), cytoplasmic + 24 tRNA(Pro), cytoplasmic + 42 tRNA(Ser), cytoplasmic + 39 tRNA(Thr), cytoplasmic + 40 tRNA(Asp), cytoplasmic + KLMA 10712 peptide + 31 s_1583 + 52 s_1591  (cytoplasm)

14879. r_KLMA_10714_peptide_translation
   637 ATP + 1274 H2O + 637 GTP + 27 Val-tRNA(Val) + 20 Ile-tRNA(Ile) + 28 Leu-tRNA(Leu) + 3 Trp-tRNA(Trp) + 12 Met-tRNA(Met) + 8 Cys-tRNA(Cys) + 10 His-tRNA(His) + 19 Tyr-tRNA(Tyr) + 13 Ala-tRNA(Ala) + 16 Asn-tRNA(Asn) + 11 Gln-tRNA(Gln) + 19 Gly-tRNA(Gly) + 15 Lys-tRNA(Lys) + 13 Phe-tRNA(Phe) + 13 Pro-tRNA(Pro) + 21 Ser-tRNA(Ser) + 13 Thr-tRNA(Thr) + 21 Asp-tRNA(Asp) + 14 s_0428 + 22 s_0748 -> 1274 H+ + 637 ADP + 1274 phosphate + 637 GDP + 27 tRNA(Val), cytoplasmic + 20 tRNA(Ile), cytoplasmic + 28 tRNA(Leu), cytoplasmic + 3 tRNA(Trp), cytoplasmic + 12 tRNA(Met), cytoplasmic + 8 tRNA(Cys), cytoplasmic + 10 tRNA(His), cytoplasmic + 19 tRNA(Tyr), cytoplasmic + 13 tRNA(Ala), cytoplasmic + 16 tRNA(Asn), cytoplasmic + 11 tRNA(Gln), cytoplasmic + 19 tRNA(Gly), cytoplasmic + 15 tRNA(Lys), cytoplasmic + 13 tRNA(Phe), cytoplasmic + 13 tRNA(Pro), cytoplasmic + 21 tRNA(Ser), cytoplasmic + 13 tRNA(Thr), cytoplasmic + 21 tRNA(Asp), cytoplasmic + KLMA 10714 peptide + 14 s_1583 + 22 s_1591  (cytoplasm)

14880. r_KLMA_10717_peptide_translation
   323 ATP + 646 H2O + 323 GTP + 16 Val-tRNA(Val) + 16 Ile-tRNA(Ile) + 21 Leu-tRNA(Leu) + 4 Met-tRNA(Met) + 6 Cys-tRNA(Cys) + 6 Tyr-tRNA(Tyr) + 21 Ala-tRNA(Ala) + 2 Asn-tRNA(Asn) + 6 Gln-tRNA(Gln) + 22 Gly-tRNA(Gly) + 3 Lys-tRNA(Lys) + 9 Phe-tRNA(Phe) + 5 Pro-tRNA(Pro) + 8 Ser-tRNA(Ser) + 7 Thr-tRNA(Thr) + 4 Asp-tRNA(Asp) + 4 s_0428 + s_0748 -> 646 H+ + 323 ADP + 646 phosphate + 323 GDP + 16 tRNA(Val), cytoplasmic + 16 tRNA(Ile), cytoplasmic + 21 tRNA(Leu), cytoplasmic + 4 tRNA(Met), cytoplasmic + 6 tRNA(Cys), cytoplasmic + 6 tRNA(Tyr), cytoplasmic + 21 tRNA(Ala), cytoplasmic + 2 tRNA(Asn), cytoplasmic + 6 tRNA(Gln), cytoplasmic + 22 tRNA(Gly), cytoplasmic + 3 tRNA(Lys), cytoplasmic + 9 tRNA(Phe), cytoplasmic + 5 tRNA(Pro), cytoplasmic + 8 tRNA(Ser), cytoplasmic + 7 tRNA(Thr), cytoplasmic + 4 tRNA(Asp), cytoplasmic + KLMA 10717 peptide + 4 s_1583 + s_1591  (cytoplasm)

14881. r_KLMA_10731_peptide_translation
   537 ATP + 1074 H2O + 537 GTP + 21 Val-tRNA(Val) + 15 Ile-tRNA(Ile) + 27 Leu-tRNA(Leu) + 3 Trp-tRNA(Trp) + 6 Met-tRNA(Met) + 2 Cys-tRNA(Cys) + 5 His-tRNA(His) + 9 Tyr-tRNA(Tyr) + 24 Ala-tRNA(Ala) + 6 Asn-tRNA(Asn) + 6 Gln-tRNA(Gln) + 28 Gly-tRNA(Gly) + 20 Lys-tRNA(Lys) + 8 Phe-tRNA(Phe) + 6 Pro-tRNA(Pro) + 15 Ser-tRNA(Ser) + 13 Thr-tRNA(Thr) + 17 Asp-tRNA(Asp) + 16 s_0428 + 21 s_0748 -> 1074 H+ + 537 ADP + 1074 phosphate + 537 GDP + 21 tRNA(Val), cytoplasmic + 15 tRNA(Ile), cytoplasmic + 27 tRNA(Leu), cytoplasmic + 3 tRNA(Trp), cytoplasmic + 6 tRNA(Met), cytoplasmic + 2 tRNA(Cys), cytoplasmic + 5 tRNA(His), cytoplasmic + 9 tRNA(Tyr), cytoplasmic + 24 tRNA(Ala), cytoplasmic + 6 tRNA(Asn), cytoplasmic + 6 tRNA(Gln), cytoplasmic + 28 tRNA(Gly), cytoplasmic + 20 tRNA(Lys), cytoplasmic + 8 tRNA(Phe), cytoplasmic + 6 tRNA(Pro), cytoplasmic + 15 tRNA(Ser), cytoplasmic + 13 tRNA(Thr), cytoplasmic + 17 tRNA(Asp), cytoplasmic + KLMA 10731 peptide + 16 s_1583 + 21 s_1591  (cytoplasm)